Pathway: Nucleotide metabolism - Thermotoga maritima Tma200
KEGG pathway tmx01232
Organism: Thermotoga maritima Tma200 (Prokaryotes > Bacteria > Thermotogota > Thermotoga)
Genes are placed on KEGG's reference pathway by orthology. The organism may not use every step.
Class: Pathway map

[Guanine ribonucleotide biosynthesis, IMP => GDP,GTP (module M00050, partly present)]
1) IMP => Xanthosine 5'-phosphate. IMP + NAD+ + H2O <=> Xanthosine 5'-phosphate + NADH + H+ (R01130, EC 1.1.1.205). Catalysed by IMP dehydrogenase: THMC_1372.
2) Xanthosine 5'-phosphate => GMP. ATP + Xanthosine 5'-phosphate + Ammonia <=> AMP + Diphosphate + GMP (R01230, EC 6.3.5.2). Catalysed by GMP synthase (glutamine-hydrolysing): guaA (THMC_1865). Alternatively: ATP + Xanthosine 5'-phosphate + L-Glutamine + H2O <=> AMP + Diphosphate + GMP + L-Glutamate (R01231, EC 6.3.5.2). Catalysed by GMP synthase (glutamine-hydrolysing): guaA.
3) GMP <=> GDP. ATP + GMP <=> ADP + GDP (R00332, EC 2.7.4.8). Catalysed by guanylate kinase: THMC_1731.
4) GDP <=> GTP. Reaction R00330. No gene is listed for this step.

[Adenine ribonucleotide biosynthesis, IMP => ADP,ATP (module M00049, partly present)]
1) IMP => N6-(1,2-Dicarboxyethyl)-AMP. GTP + IMP + L-Aspartate <=> GDP + Orthophosphate + N6-(1,2-Dicarboxyethyl)-AMP (R01135, EC 6.3.4.4). Catalysed by adenylosuccinate synthase: THMC_1119.
2) N6-(1,2-Dicarboxyethyl)-AMP => AMP. N6-(1,2-Dicarboxyethyl)-AMP <=> Fumarate + AMP (R01083, EC 4.3.2.2). Catalysed by adenylosuccinate lyase: THMC_1118.
3) AMP <=> ADP. ATP + AMP <=> 2 ADP (R00127, EC 2.7.4.3). Catalysed by adenylate kinase: THMC_1511.
4) ADP <=> ATP. Reaction R00331. No gene is listed for this step.

[Pyrimidine ribonucleotide biosynthesis, UMP => UDP/UTP,CDP/CTP (module M00052, partly present)]
1) UMP <=> UDP. ATP + UMP <=> ADP + UDP (R00158, EC 2.7.4.22). Catalysed by uridylate kinase: pyrH (THMC_1644).
2) UDP <=> UTP. Reaction R00156. No gene is listed for this step.
3) UTP => CTP. ATP + UTP + Ammonia <=> ADP + Orthophosphate + CTP (R00571, EC 6.3.4.2). Catalysed by CTP synthase: pyrG (THMC_0822). Alternatively: ATP + UTP + L-Glutamine + H2O <=> ADP + Orthophosphate + CTP + L-Glutamate (R00573, EC 6.3.4.2). Catalysed by CTP synthase: pyrG.
4) CTP <=> CDP. Reaction R00570. No gene is listed for this step.

[Guanine ribonucleotide degradation, GMP => Urate (module M00959, partly present)]
1) GMP => Guanosine. GMP + H2O <=> Guanosine + Orthophosphate (R01227, EC 3.1.3.5). Catalysed by 5'/3'-nucleotidase: THMC_1703; 5'-nucleotidase / UDP-sugar diphosphatase: THMC_1928.
2) Guanosine <=> Guanine. Guanosine + Orthophosphate <=> Guanine + alpha-D-Ribose 1-phosphate (R02147, EC 2.4.2.1). Catalysed by purine-nucleoside phosphorylase: THMC_1636, THMC_1779.
3) Guanine => Xanthine. Reaction R01676. No gene is listed for this step.
4) Xanthine => Urate. Reaction R02103 or R02107. No gene is listed for this step.

[Further reactions]
- ADP => dADP. dADP + Thioredoxin disulfide + H2O <=> Thioredoxin + ADP (R02017, EC 1.17.4.1). Catalysed by ribonucleoside-diphosphate reductase alpha chain: THMC_0114.
- GDP => dGDP. dGDP + Thioredoxin disulfide + H2O <=> GDP + Thioredoxin (R02019, EC 1.17.4.1). Catalysed by ribonucleoside-diphosphate reductase alpha chain: THMC_0114.
- CDP => dCDP. dCDP + Thioredoxin disulfide + H2O <=> Thioredoxin + CDP (R02024, EC 1.17.4.1). Catalysed by ribonucleoside-diphosphate reductase alpha chain: THMC_0114.
- UDP <=> dUDP. dUDP + Thioredoxin disulfide + H2O <=> Thioredoxin + UDP (R02018, EC 1.17.4.1). Catalysed by ribonucleoside-diphosphate reductase alpha chain: THMC_0114.
- dUMP => dTMP. 5,10-Methylenetetrahydrofolate + dUMP + NADPH + H+ <=> Tetrahydrofolate + dTMP + NADP+ (R06613, EC 2.1.1.148). Catalysed by thymidylate synthase (FAD): THMC_0455.
- dTMP => dTDP. ATP + dTMP <=> ADP + dTDP (R02094, EC 2.7.4.9). Catalysed by dTMP kinase: THMC_1122.
- IMP => Inosine. IMP + H2O <=> Inosine + Orthophosphate (R01126, EC 3.1.3.5). Catalysed by 5'/3'-nucleotidase: THMC_1703; 5'-nucleotidase / UDP-sugar diphosphatase: THMC_1928.
- AMP => Adenosine. AMP + H2O <=> Adenosine + Orthophosphate (R00183, EC 3.1.3.5). Catalysed by 5'/3'-nucleotidase: THMC_1703; 5'-nucleotidase / UDP-sugar diphosphatase: THMC_1928.
- Inosine <=> Hypoxanthine. Inosine + Orthophosphate <=> Hypoxanthine + alpha-D-Ribose 1-phosphate (R01863, EC 2.4.2.1). Catalysed by purine-nucleoside phosphorylase: THMC_1636, THMC_1779.
- Adenine <=> AMP. AMP + Diphosphate <=> Adenine + 5-Phospho-alpha-D-ribose 1-diphosphate (R00190, EC 2.4.2.7). Catalysed by adenine phosphoribosyltransferase: THMC_1411.
- Hypoxanthine => IMP. IMP + Diphosphate <=> Hypoxanthine + 5-Phospho-alpha-D-ribose 1-diphosphate (R01132, EC 2.4.2.8). Catalysed by hypoxanthine phosphoribosyltransferase: THMC_0213.
- dGMP => Deoxyguanosine. dGMP + H2O <=> Deoxyguanosine + Orthophosphate (R01968, EC 3.1.3.5). Catalysed by 5'/3'-nucleotidase: THMC_1703; 5'-nucleotidase / UDP-sugar diphosphatase: THMC_1928.
- Deoxyguanosine <=> Guanine. Deoxyguanosine + Orthophosphate <=> Guanine + 2-Deoxy-D-ribose 1-phosphate (R01969, EC 2.4.2.1). Catalysed by purine-nucleoside phosphorylase: THMC_1636, THMC_1779.
- Guanine => GMP. GMP + Diphosphate <=> Guanine + 5-Phospho-alpha-D-ribose 1-diphosphate (R01229, EC 2.4.2.8). Catalysed by hypoxanthine phosphoribosyltransferase: THMC_0213.
- dGMP <=> dGDP. ATP + dGMP <=> ADP + dGDP (R02090, EC 2.7.4.8). Catalysed by guanylate kinase: THMC_1731.
- Uracil => UMP. UMP + Diphosphate <=> Uracil + 5-Phospho-alpha-D-ribose 1-diphosphate (R00966, EC 2.4.2.9). Catalysed by uracil phosphoribosyltransferase: THMC_0737.
- UMP => Uridine. UMP + H2O <=> Uridine + Orthophosphate (R00963, EC 3.1.3.5). Catalysed by 5'/3'-nucleotidase: THMC_1703; 5'-nucleotidase / UDP-sugar diphosphatase: THMC_1928.
- Uridine => UMP. ATP + Uridine <=> ADP + UMP (R00964, EC 2.7.1.48). Catalysed by uridine kinase: THMC_0769.
- Uridine => UMP. GTP + Uridine <=> GDP + UMP (R00968, EC 2.7.1.48). Catalysed by uridine kinase: THMC_0769.
- Uridine <=> Uracil. Uridine + Orthophosphate <=> Uracil + alpha-D-Ribose 1-phosphate (R01876, EC 2.4.2.2). Catalysed by pyrimidine-nucleoside phosphorylase: deoA (THMC_1694).
- CMP => Cytidine. CMP + H2O <=> Cytidine + Orthophosphate (R00511, EC 3.1.3.5). Catalysed by 5'/3'-nucleotidase: THMC_1703; 5'-nucleotidase / UDP-sugar diphosphatase: THMC_1928.
- Cytidine => CMP. ATP + Cytidine <=> ADP + CMP (R00513, EC 2.7.1.48). Catalysed by uridine kinase: THMC_0769.
- CMP <=> CDP. ATP + CMP <=> ADP + CDP (R00512, EC 2.7.4.25). Catalysed by CMP/dCMP kinase: THMC_1473.
- Cytidine => CMP. GTP + Cytidine <=> GDP + CMP (R00517, EC 2.7.1.48). Catalysed by uridine kinase: THMC_0769.
- Cytidine => Uridine. Cytidine + H2O <=> Uridine + Ammonia (R01878, EC 3.5.4.5). Catalysed by cytidine deaminase: THMC_0867.
- Cytidine <=> Cytosine. Cytidine + Orthophosphate <=> Cytosine + alpha-D-Ribose 1-phosphate (R02296, EC 2.4.2.2). Catalysed by pyrimidine-nucleoside phosphorylase: deoA.
- dCMP => dUMP. dCMP + H2O <=> dUMP + Ammonia (R01663, EC 3.5.4.12). Catalysed by dCMP deaminase: THMC_0410.
- dUMP => dUDP. ATP + dUMP <=> ADP + dUDP (R02098, EC 2.7.4.9). Catalysed by dTMP kinase: THMC_1122.
- dUMP => Deoxyuridine. dUMP + H2O <=> Deoxyuridine + Orthophosphate (R02102, EC 3.1.3.5). Catalysed by 5'/3'-nucleotidase: THMC_1703; 5'-nucleotidase / UDP-sugar diphosphatase: THMC_1928.
- Deoxyuridine => dUMP. ATP + Deoxyuridine <=> ADP + dUMP (R02099, EC 2.7.1.21). Catalysed by thymidine kinase: THMC_0407.
- dCMP => Deoxycytidine. dCMP + H2O <=> Deoxycytidine + Orthophosphate (R01664, EC 3.1.3.5). Catalysed by 5'/3'-nucleotidase: THMC_1703; 5'-nucleotidase / UDP-sugar diphosphatase: THMC_1928.
- dCMP <=> dCDP. ATP + dCMP <=> ADP + dCDP (R01665, EC 2.7.4.25). Catalysed by CMP/dCMP kinase: THMC_1473.
- Deoxycytidine => Deoxyuridine. Deoxycytidine + H2O <=> Deoxyuridine + Ammonia (R02485, EC 3.5.4.5). Catalysed by cytidine deaminase: THMC_0867.
- dTMP => Thymidine. dTMP + H2O <=> Thymidine + Orthophosphate (R01569, EC 3.1.3.5). Catalysed by 5'/3'-nucleotidase: THMC_1703; 5'-nucleotidase / UDP-sugar diphosphatase: THMC_1928.
- Thymidine => dTMP. ATP + Thymidine <=> ADP + dTMP (R01567, EC 2.7.1.21). Catalysed by thymidine kinase: THMC_0407.
- Thymidine <=> Thymine. Thymidine + Orthophosphate <=> Thymine + 2-Deoxy-D-ribose 1-phosphate (R01570, EC 2.4.2.2). Catalysed by pyrimidine-nucleoside phosphorylase: deoA.
- dTTP => dTMP. dTTP + H2O <=> dTMP + Diphosphate (R11323, EC 3.6.1.9, 3.6.1.-). Catalysed by nucleoside triphosphate diphosphatase: THMC_0935; nucleoside triphosphate pyrophosphatase: THMC_1591.
- Adenosine <=> Adenine. Adenosine + Orthophosphate <=> Adenine + alpha-D-Ribose 1-phosphate (R01561, EC 2.4.2.1). Catalysed by purine-nucleoside phosphorylase: THMC_1636, THMC_1779.
- Xanthine => Xanthosine 5'-phosphate. Xanthosine 5'-phosphate + Diphosphate <=> Xanthine + 5-Phospho-alpha-D-ribose 1-diphosphate (R02142, EC 2.4.2.8). Catalysed by hypoxanthine phosphoribosyltransferase: THMC_0213.
- Xanthosine 5'-phosphate => Xanthosine. Xanthosine 5'-phosphate + H2O <=> Xanthosine + Orthophosphate (R02719, EC 3.1.3.5). Catalysed by 5'/3'-nucleotidase: THMC_1703; 5'-nucleotidase / UDP-sugar diphosphatase: THMC_1928.
- Xanthosine <=> Xanthine. Xanthosine + Orthophosphate <=> Xanthine + alpha-D-Ribose 1-phosphate (R02297, EC 2.4.2.1). Catalysed by purine-nucleoside phosphorylase: THMC_1636, THMC_1779.
- ATP => ADP. ATP + H2O <=> ADP + Orthophosphate (R00086, EC 3.6.1.15). Catalysed by nucleoside-triphosphatase: THMC_0032.
- ATP => AMP. ATP + H2O <=> AMP + Diphosphate (R00087, EC 3.6.1.9). Catalysed by nucleoside triphosphate diphosphatase: THMC_0935.
- ATP => dATP. ATP + Formate <=> dATP + CO2 + H2O (R11634, EC 1.1.98.6). Catalysed by ribonucleoside-triphosphate reductase (formate): THMC_0392.
- GTP => GMP. GTP + H2O <=> GMP + Diphosphate (R00426, EC 3.6.1.9). Catalysed by nucleoside triphosphate diphosphatase: THMC_0935.
- GTP => dGTP. GTP + Formate <=> dGTP + CO2 + H2O (R11633, EC 1.1.98.6). Catalysed by ribonucleoside-triphosphate reductase (formate): THMC_0392.
- UTP => UMP. UTP + H2O <=> UMP + Diphosphate (R00662, EC 3.6.1.9, 3.6.1.-). Catalysed by nucleoside triphosphate diphosphatase: THMC_0935; nucleoside triphosphate pyrophosphatase: THMC_1591.
- UTP => dUTP. UTP + Formate <=> dUTP + CO2 + H2O (R11635, EC 1.1.98.6). Catalysed by ribonucleoside-triphosphate reductase (formate): THMC_0392.
- CTP => CMP. CTP + H2O <=> CMP + Diphosphate (R00515, EC 3.6.1.9, 3.6.1.-). Catalysed by nucleoside triphosphate diphosphatase: THMC_0935; nucleoside triphosphate pyrophosphatase: THMC_1591.
- CTP => dCTP. CTP + Formate <=> dCTP + CO2 + H2O (R11636, EC 1.1.98.6). Catalysed by ribonucleoside-triphosphate reductase (formate): THMC_0392.
- XTP => Xanthosine 5'-phosphate. XTP + H2O <=> Xanthosine 5'-phosphate + Diphosphate (R02720, EC 3.6.1.66). Catalysed by XTP/dITP diphosphohydrolase: THMC_0155.
- dITP => 2'-Deoxyinosine 5'-phosphate. dITP + H2O <=> 2'-Deoxyinosine 5'-phosphate + Diphosphate (R03531, EC 3.6.1.66). Catalysed by XTP/dITP diphosphohydrolase: THMC_0155.
- 2'-Deoxyinosine 5'-phosphate => Deoxyinosine. 2'-Deoxyinosine 5'-phosphate + H2O <=> Deoxyinosine + Orthophosphate (R12958, EC 3.1.3.5). Catalysed by 5'/3'-nucleotidase: THMC_1703; 5'-nucleotidase / UDP-sugar diphosphatase: THMC_1928.
- Deoxyinosine <=> Hypoxanthine. Deoxyinosine + Orthophosphate <=> Hypoxanthine + 2-Deoxy-D-ribose 1-phosphate (R02748, EC 2.4.2.1). Catalysed by purine-nucleoside phosphorylase: THMC_1636, THMC_1779.
- dAMP <=> dADP. ATP + dAMP <=> ADP + dADP (R01547, EC 2.7.4.3). Catalysed by adenylate kinase: THMC_1511.
- dAMP => Deoxyadenosine. dAMP + H2O <=> Deoxyadenosine + Orthophosphate (R02088, EC 3.1.3.5). Catalysed by 5'/3'-nucleotidase: THMC_1703; 5'-nucleotidase / UDP-sugar diphosphatase: THMC_1928.
- Deoxyadenosine <=> Adenine. Deoxyadenosine + Orthophosphate <=> Adenine + 2-Deoxy-D-ribose 1-phosphate (R02557, EC 2.4.2.1). Catalysed by purine-nucleoside phosphorylase: THMC_1636, THMC_1779.
